EMBL GEMs Streptococcus equinus AG46: Fatty Acid Metabolism
Organism: Streptococcus equinus AG46
5 reactions.
The model file names no subsystems; reactions are grouped by the subsystem or pathway that their identifiers have in BiGG, VMH, KEGG or MetaCyc, so a group may be only a fragment of its pathway.

- ATP + 9 CoA + 7 FAD + 8 H2O + 8 NAD+ + Octadecenoate (n-C18:1) => 9 Acetyl-CoA + AMP + 7 FADH2 + 8 H+ + 8 NADH + Diphosphate in the cytosol. FAO10, no gene assigned.
- H2O + Phosphatidyl 1D myo inositol => 1,2-Diacyl-sn-glycerol (dihexadecanoyl, n-C16:0) + H+ + 1D-myo-Inositol 1-phosphate in the cytosol. PLCD, no gene assigned.
- H2O + Phosphatidylethanolamine (dioctadecanoyl, n-C18:0) => 2-Acyl-sn-glycero-3-phosphoethanolamine (n-C18:0) + H+ + Octadecanoate (n-C18:0) in the cytosol. PLIPA1E180 (EC 3.1.1.32), no gene assigned.
- ATP + 9 CoA + 8 FAD + 8 H2O + 8 NAD+ + Octadecanoate (n-C18:0) => 9 Acetyl-CoA + AMP + 8 FADH2 + 8 H+ + 8 NADH + Diphosphate in the cytosol. Fatty acid oxidation (octadecanoate), no gene assigned.
- 3 H+ + Malonyl-CoA + 2 NADPH + Octadecanoate (n-C18:0) => CO2 + CoA + H2O + 2 NADP+ + Arachidic acid in the cytosol. FAS200, no gene assigned.